Phenylalanine metabolism in Saccharomyces cerevisiae S288C
Subsystem of The Consensus Genome-Scale Metabolic Model of Yeast (hongzhonglu/digital_cell_course), a genome-scale metabolic model of Saccharomyces cerevisiae S288C. It holds 5 reactions and 8 genes.

1. phenylpyruvate decarboxylase, EC 4.1.1.43
   H+ + keto-phenylpyruvate => CO2 + phenylacetaldehyde  (cytoplasm)
   Genes: ARO10 [YDR380W]
   Evidence: PMID 12902239
   Note: MetaNetX ID curated (PR #220)

2. aldehyde dehydrogenase (2-phenylethanol, NAD), EC 1.1.1.-, 1.1.1.1, 1.1.1.284
   H+ + NADH + phenylacetaldehyde => 2-phenylethanol + NAD  (cytoplasm)
   Genes: ADH5 [YBR145W] or SFA1 [YDL168W] or ADH1 [YOL086C]
   Evidence: PMID 12702265

3. aldehyde dehydrogenase (2-phenylethanol, NADP), EC 1.1.1.2
   H+ + NADPH + phenylacetaldehyde => 2-phenylethanol + NADP(+)  (cytoplasm)
   Genes: ADH7 [YCR105W] or ADH6 [YMR318C]
   Evidence: PMID 11742541, 12423374

4. aldehyde dehydrogenase (phenylacetaldehyde, NAD), EC 1.2.1.3
   H2O + NAD + phenylacetaldehyde => 2 H+ + NADH + phenylacetic acid  (cytoplasm)
   Genes: ALD3 [YMR169C] or ALD2 [YMR170C]
   Evidence: PMID 8801420

5. R06790
   H+ + phenylacetic acid => 4-hydroxyphenyl acetate  (cytoplasm)
   Note: metabolites observed in metabolomics data (PR #156) | MetaNetX ID curated (PR #220)

Genes: ADH5, SFA1, ADH1, ADH7, ADH6, ALD3, ALD2, ARO10